Glycolysis/gluconeogenesis in Staphylococcus aureus M0943
Subsystem of AGORA2 Staphylococcus aureus M0943, a genome-scale metabolic model of Staphylococcus aureus M0943, version 2.01. It holds 33 reactions and 33 genes.

- Water + Salicin 6-phosphate → 2-(Hydroxymethyl)phenol + D-Glucose 6-phosphate in the cytosol. 6-phospho-beta-glucosidase (EC 3.2.1.86), encoded by U3Q_RS05090. MetaNetX MNXR68225.
- D-Glucose 6-phosphate ⇌ beta-D-glucose 6-phosphate in the cytosol. alpha-D-Glucose 6-phosphate ketol-isomerase (EC 5.3.1.9), encoded by U3Q_RS08230. MetaNetX MNXR69084.
- beta-D-glucose 6-phosphate ⇌ D-Fructose 6-phosphate in the cytosol. beta-D-Glucose 6-phosphate ketol-isomerase (EC 5.3.1.9), encoded by U3Q_RS08230. MetaNetX MNXR82946.
- ATP + D-Fructose 6-phosphate → ADP + D-Fructose 1,6-bisphosphate + proton in the cytosol. Phosphofructokinase (EC 2.7.1.11), encoded by 1158702.3.1565_22.peg. MetaNetX MNXR102507.
- D-Fructose 1,6-bisphosphate ⇌ Dihydroxyacetone phosphate + Glyceraldehyde 3-phosphate in the cytosol. Fructose-Bisphosphate Aldolase (EC 4.1.2.13), encoded by 1158702.3.2034_5.peg or 1158702.3.2511_4.peg. Rhea 14732; KEGG R01068; MetaNetX MNXR99459.
- Dihydroxyacetone phosphate ⇌ Glyceraldehyde 3-phosphate in the cytosol. Triose-Phosphate Isomerase (EC 5.3.1.1), encoded by 1158702.3.694_45.peg. KEGG R01015; MetaNetX MNXR104918.
- Glyceraldehyde 3-phosphate + Nicotinamide adenine dinucleotide + hydrogenphosphate ⇌ 3-Phospho-D-glyceroyl phosphate + proton + Nicotinamide adenine dinucleotide - reduced in the cytosol. Glyceraldehyde-3-Phosphate Dehydrogenase (EC 1.2.1.12, 1.2.1.59), no gene assigned. Rhea 10303; KEGG R01061; MetaNetX MNXR100040.
- 3-Phospho-D-glyceroyl phosphate + Water → 3-Phospho-D-glycerate + proton + hydrogenphosphate in the cytosol. Acylphosphatase (EC 3.6.1.7), encoded by U3Q_RS10420. KEGG R01515; MetaNetX MNXR95410.
- 3-Phospho-D-glycerate + ATP ⇌ 3-Phospho-D-glyceroyl phosphate + ADP in the cytosol. Phosphoglycerate Kinase (EC 2.7.2.3), encoded by 1158702.3.693_30.peg. Rhea 14804; KEGG R01512; MetaNetX MNXR102538.
- Glyceraldehyde 3-phosphate + Nicotinamide adenine dinucleotide phosphate + hydrogenphosphate ⇌ 3-Phospho-D-glyceroyl phosphate + proton + Nicotinamide adenine dinucleotide phosphate - reduced in the cytosol. D-Glyceraldehyde-3-phosphate:NADP+ oxidoreductase(phosphorylating) (EC 1.2.1.13, 1.2.1.59), encoded by 1158702.3.1554_15.peg or 1158702.3.1847_12.peg. MetaNetX MNXR50925.
- D-Glycerate 2-phosphate ⇌ 3-Phospho-D-glycerate in the cytosol. Phosphoglycerate Mutase (EC 5.4.2.1, 5.4.2.11, 5.4.2.12), encoded by 1158702.3.2322_33.peg or 1158702.3.695_34.peg. Rhea 15904; KEGG R01518; MetaNetX MNXR102547.
- D-Fructose 1,6-bisphosphate + Water → D-Fructose 6-phosphate + hydrogenphosphate in the cytosol. Fructose-Bisphosphatase (EC 3.1.3.11), encoded by 1158702.3.2419_9.peg. MetaNetX MNXR99465.
- D-Glucose 6-phosphate ⇌ D-Fructose 6-phosphate in the cytosol. Glucose-6-Phosphate Isomerase (EC 5.3.1.9), encoded by 1158702.3.828_27.peg. MetaNetX MNXR102535.
- D-Glucose 1-phosphate ⇌ D-Glucose 6-phosphate in the cytosol. Phosphoglucomutase (EC 5.4.2.2, 5.4.2.5, 5.4.2.8), no gene assigned. KEGG R08639; MetaNetX MNXR102548.
- Water + Salicin 6-phosphate → 2-(Hydroxymethyl)phenol + beta-D-glucose 6-phosphate in the cytosol. Salicin 6 phosphate glucohydrolase (EC 3.2.1.86), encoded by U3Q_RS05090. MetaNetX MNXR54928.
- Arbutin 6-phosphate + Water → D-Glucose 6-phosphate + Hydroquinone in the cytosol. Arbutin 6-phosphate glucohydrolase (EC 3.2.1.86), encoded by U3Q_RS05090. MetaNetX MNXR80352.
- Arbutin 6-phosphate + Water → beta-D-glucose 6-phosphate + Hydroquinone in the cytosol. Arbutin 6-phosphate glucohydrolase (EC 3.2.1.86), encoded by U3Q_RS05090. MetaNetX MNXR79708.
- Ethanol + Nicotinamide adenine dinucleotide ⇌ Acetaldehyde + proton + Nicotinamide adenine dinucleotide - reduced in the cytosol. alcohol dehydrogenase (ethanol) (EC 1.1.1.1, 1.1.1.71), encoded by U3Q_RS06710 or U3Q_RS04515. Rhea 25293; KEGG R00754; MetaNetX MNXR95725.
- Acetaldehyde + Water + Nicotinamide adenine dinucleotide → Acetate + 2 proton + Nicotinamide adenine dinucleotide - reduced in the cytosol. Aldehyde Dehydrogenase (Acetaldehyde, NAD) (EC 1.2.1.3, 1.2.1.5), encoded by U3Q_RS13405 or U3Q_RS14295. Rhea 25297; KEGG R00710; MetaNetX MNXR95749.
- Acetate + ATP + Coenzyme A → Acetyl-CoA + AMP + Diphosphate in the cytosol. Acetyl Coenzyme A Synthetase (EC 6.2.1.1), encoded by U3Q_RS12005. Rhea 23179; KEGG R00235; MetaNetX MNXR95413.
- S-Acetyldihydrolipoamide + Coenzyme A ⇌ Acetyl-CoA + dihydrolipoamide in the cytosol. pyruvate dehydrogenase (dihydrolipoamide) reversible (EC 2.3.1.12), encoded by U3Q_RS08875. MetaNetX MNXR55828.
- dihydrolipoamide + Nicotinamide adenine dinucleotide → proton + lipoamide + Nicotinamide adenine dinucleotide - reduced in the cytosol. pyruvate dehydrogenase (dihydrolipoamide dehydrogenase) (EC 1.8.1.4), encoded by U3Q_RS10965 or U3Q_RS08880 or U3Q_RS06655. MetaNetX MNXR55548.
- Acetaldehyde + Thiamine diphosphate ⇌ Hydroxy ethyl Thiamin diphosphate in the cytosol. Thiamin diphosphate carboxylase, encoded by U3Q_RS04710. MetaNetX MNXR73687.
- D-Glyceraldehyde + Water + Nicotinamide adenine dinucleotide → D-glycerate + 2 proton + Nicotinamide adenine dinucleotide - reduced in the cytosol. aldehyde dehydrogenase D glyceraldehyde NAD, encoded by U3Q_RS14295 or U3Q_RS13405.
- 6-Phospho-beta-D-glucosyl-(1,4)-D-glucose + Water → D-Glucose 6-phosphate + D-glucose in the cytosol. 6-phospho-beta-glucosidase (EC 3.2.1.86), encoded by U3Q_RS05090. MetaNetX MNXR93692.
- beta D-glucose ⇌ D-glucose in the cytosol. aldose 1-epimerase (glucose), reversible (EC 5.1.3.3), encoded by U3Q_RS15350. MetaNetX MNXR93728.
- ATP + D-glucose → ADP + D-Glucose 6-phosphate + proton in the cytosol. Hexokinase (D-Glucose:ATP) (EC 2.7.1.1, 2.7.1.2), encoded by U3Q_RS11105. Rhea 17828; KEGG R00299; MetaNetX MNXR100612.
- D-Glycerate 2-phosphate ⇌ Water + Phosphoenolpyruvate in the cytosol. Enolase (EC 4.2.1.11), encoded by 1158702.3.696_3.peg. Rhea 10167; KEGG R00658; MetaNetX MNXR97932.
- ADP + proton + Phosphoenolpyruvate → ATP + Pyruvate in the cytosol. Pyruvate Kinase (EC 2.7.1.40), encoded by 1158702.3.1564_36.peg. Rhea 18160; KEGG R00200; MetaNetX MNXR103371.
- L-lactate + Nicotinamide adenine dinucleotide ⇌ proton + Nicotinamide adenine dinucleotide - reduced + Pyruvate in the cytosol. L-Lactate Dehydrogenase (EC 1.1.1.27), encoded by U3Q_RS04965 or U3Q_RS16650. Rhea 23447; KEGG R00703; MetaNetX MNXR101040.
- ATP + D-Fructose 1-phosphate → ADP + D-Fructose 1,6-bisphosphate + proton in the cytosol. fructose-1-phosphate kinase (EC 2.7.1.56), encoded by U3Q_RS14660 and U3Q_RS07175. MetaNetX MNXR2301.
- ATP + beta D-glucose → ADP + beta-D-glucose 6-phosphate + proton in the cytosol. ATPD-glucose 6-phosphotransferase (EC 2.7.1.1), encoded by U3Q_RS11105. MetaNetX MNXR5673.
- ATP + D-Tagatose 6-phosphate → ADP + proton + D-Tagatose 1,6-biphosphate in the cytosol. Phosphofructokinase (EC 2.7.1.11), encoded by (U3Q_RS14660 and U3Q_RS07175) or U3Q_RS11835. MetaNetX MNXR4173.

Genes: U3Q_RS05090, U3Q_RS12005, U3Q_RS10420, U3Q_RS06710, U3Q_RS04515, U3Q_RS13405, U3Q_RS14295, 1158702.3.696_3.peg, 1158702.3.2034_5.peg, 1158702.3.2511_4.peg, 1158702.3.2419_9.peg, U3Q_RS14660, U3Q_RS07175, U3Q_RS08230, U3Q_RS15350, 1158702.3.1554_15.peg, 1158702.3.1847_12.peg, U3Q_RS11105, U3Q_RS04965, U3Q_RS16650, U3Q_RS08875, U3Q_RS10965, U3Q_RS08880, U3Q_RS06655, 1158702.3.1565_22.peg, U3Q_RS11835, 1158702.3.828_27.peg, 1158702.3.693_30.peg, 1158702.3.2322_33.peg, 1158702.3.695_34.peg, 1158702.3.1564_36.peg, U3Q_RS04710, 1158702.3.694_45.peg